Fatty Acid Degradation in Atopobium parvulum 2 (metagenomic species pangenome msp_1603c)
Subsystem of Gut microbiome atlas model msp_1603c, a genome-scale metabolic model of Atopobium parvulum 2 (metagenomic species pangenome msp_1603c). It holds 9 reactions.
The model file names no subsystems; reactions are grouped by the subsystem or pathway that their identifiers have in BiGG, VMH, KEGG or MetaCyc, so a group may be only a fragment of its pathway.

reaction | equation | compartment | EC | gene rule | PMID
Palmitoyl-CoA:oxygen 2-oxidoreductase | FADH2 + (2E)-Hexadecenoyl-CoA => FAD + Palmitoyl-CoA | cytosol | 1.3.3.6, 1.3.99.3, 1.3.99.13, 1.3.99.- | - | -
(S)-3-Hydroxybutanoyl-CoA hydro-lyase | (S)-3-Hydroxybutyryl-CoA <=> H2O + Crotonyl-CoA | cytosol | 4.2.1.17 | - | -
Butanoyl-CoA:oxygen 2-oxidoreductase | Crotonyl-CoA + FADH2 => FAD + Butyryl-CoA | cytosol | 1.3.3.6, 1.3.99.2, 1.3.99.3, 1.3.99.- | - | -
Octanoyl-CoA:oxygen 2-oxidoreductase | FADH2 + (2E)-Octenoyl-CoA => FAD + Octanoyl-CoA | cytosol | 1.3.3.6, 1.3.99.3, 1.3.99.13, 1.3.99.- | - | -
Lauroyl-CoA:(acceptor) 2,3-oxidoreductase | FADH2 + (2E)-Dodecenoyl-CoA => FAD + Lauroyl-CoA | cytosol | 1.3.3.6, 1.3.99.3, 1.3.99.13, 1.3.99.- | - | -
Tetradecanoyl-CoA:(acceptor) 2,3-oxidoreductase | FADH2 + (2E)-Tetradecenoyl-CoA => FAD + Myristoyl-CoA | cytosol | 1.3.3.6, 1.3.99.3, 1.3.99.13, 1.3.99.- | - | -
Hexanoyl-CoA:(acceptor) 2,3-oxidoreductase | FADH2 + (2E)-Hexenoyl-CoA => FAD + Hexanoyl-CoA | cytosol | 1.3.3.6, 1.3.99.2, 1.3.99.3, 1.3.99.13, 1.3.99.- | - | -
Decanoyl-CoA:(acceptor) 2,3-oxidoreductase | FADH2 + (2E)-Decenoyl-CoA => FAD + Decanoyl-CoA | cytosol | 1.3.3.6, 1.3.99.3, 1.3.99.13, 1.3.99.- | - | -
primary_alcohol:NAD+ oxidoreductase | NADH + H+ + RCHO => NAD + 1-Alcohol | cytosol | 1.1.1.1, 1.1.1.71 | - | -